Biosynthesis of cofactors - Streptomyces reticuli (part 1 of 2)
KEGG pathway srw01240
Organism: Streptomyces reticuli (Prokaryotes > Bacteria > Actinomycetota > Streptomyces)
Projected from a reference pathway through KEGG orthologs, so not all of it need apply to this organism.
Class: Pathway map

Cobalamin biosynthesis, cobyrinate a,c-diamide => cobalamin (module M00122, complete in this genome)
1) Cob(II)yrinate a,c diamide => Adenosyl cobyrinate a,c diamide. 2 ATP + 2 Cob(II)yrinate a,c diamide + [Reduced NADPH---hemoprotein reductase] <=> 2 Triphosphate + 2 Adenosyl cobyrinate a,c diamide + [Oxidized NADPH---hemoprotein reductase] (R12184, EC 2.5.1.17). Catalysed by cob(I)alamin adenosyltransferase: TUE45_05857; cob(I)alamin adenosyltransferase: cobO (TUE45_02329).
2) Adenosyl cobyrinate a,c diamide => Adenosyl cobyrinate hexaamide. Adenosyl cobyrinate a,c diamide + 4 L-Glutamine + 4 ATP + 4 H2O <=> Adenosyl cobyrinate hexaamide + 4 L-Glutamate + 4 Orthophosphate + 4 ADP (R05225, EC 6.3.5.10). Catalysed by adenosylcobyric acid synthase: cobQ (TUE45_02326).
3) Adenosyl cobyrinate hexaamide => Adenosyl cobinamide. ATP + Adenosyl cobyrinate hexaamide + (R)-1-Aminopropan-2-ol <=> ADP + Orthophosphate + Adenosyl cobinamide (R07302, EC 6.3.1.10). Catalysed by adenosylcobinamide-phosphate synthase: TUE45_02325.
4) Adenosyl cobinamide => Adenosyl cobinamide phosphate. Adenosyl cobinamide + ATP <=> Adenosyl cobinamide phosphate + ADP (R05221, EC 2.7.1.156). Catalysed by adenosylcobinamide kinase / adenosylcobinamide-phosphate guanylyltransferase: cobU_1 (TUE45_02700). Alternatively: Adenosyl cobinamide + GTP <=> Adenosyl cobinamide phosphate + GDP (R06558, EC 2.7.1.156). Catalysed by adenosylcobinamide kinase / adenosylcobinamide-phosphate guanylyltransferase: cobU_1.
* Alternative to steps 3-4: Adenosyl cobyrinate hexaamide => Adenosyl cobinamide phosphate. Adenosyl cobyrinate hexaamide + D-1-Aminopropan-2-ol O-phosphate + ATP <=> Adenosyl cobinamide phosphate + ADP + Orthophosphate (R06529, EC 6.3.1.10). Catalysed by adenosylcobinamide-phosphate synthase: TUE45_02325.
5) Adenosyl cobinamide phosphate => Adenosine-GDP-cobinamide. Adenosyl cobinamide phosphate + GTP <=> Adenosine-GDP-cobinamide + Diphosphate (R05222, EC 2.7.7.62). Catalysed by adenosylcobinamide kinase / adenosylcobinamide-phosphate guanylyltransferase: cobU_1.
6) New starting compound: Dimethylbenzimidazole => N1-(5-Phospho-alpha-D-ribosyl)-5,6-dimethylbenzimidazole. Nicotinate D-ribonucleotide + Dimethylbenzimidazole <=> Nicotinate + N1-(5-Phospho-alpha-D-ribosyl)-5,6-dimethylbenzimidazole + H+ (R04148, EC 2.4.2.21). Catalysed by nicotinate-nucleotide--dimethylbenzimidazole phosphoribosyltransferase: cobT (TUE45_01972), cobU_2 (TUE45_02702).
7) N1-(5-Phospho-alpha-D-ribosyl)-5,6-dimethylbenzimidazole => alpha-Ribazole. N1-(5-Phospho-alpha-D-ribosyl)-5,6-dimethylbenzimidazole + H2O <=> alpha-Ribazole + Orthophosphate (R04594, EC 3.1.3.73). Catalysed by ribonuclease H / adenosylcobalamin/alpha-ribazole phosphatase: pspA_3 (TUE45_02887).
8) Adenosine-GDP-cobinamide + alpha-Ribazole => Cobamide coenzyme. Cobamide coenzyme + GMP <=> Adenosine-GDP-cobinamide + alpha-Ribazole (R05223, EC 2.7.8.26). Catalysed by adenosylcobinamide-GDP ribazoletransferase: cobS (TUE45_02706).

Heme biosynthesis, bacteria, glutamyl-tRNA => coproporphyrin III => heme (module M00926, complete in this genome)
1) L-Glutamyl-tRNA(Glu) => (S)-4-Amino-5-oxopentanoate. L-Glutamyl-tRNA(Glu) + NADPH + H+ <=> (S)-4-Amino-5-oxopentanoate + tRNA(Glu) + NADP+ (R04109, EC 1.2.1.70). Catalysed by glutamyl-tRNA reductase: hemA (TUE45_04985).
2) (S)-4-Amino-5-oxopentanoate => 5-Aminolevulinate. 5-Aminolevulinate <=> (S)-4-Amino-5-oxopentanoate (R02272, EC 5.4.3.8). Catalysed by glutamate-1-semialdehyde 2,1-aminomutase: hemL (TUE45_00826), hemL2 (TUE45_05064).
3) 5-Aminolevulinate => Porphobilinogen. 2 5-Aminolevulinate <=> Porphobilinogen + 2 H2O (R00036, EC 4.2.1.24). Catalysed by porphobilinogen synthase: hemB (TUE45_04995).
4) Porphobilinogen => Hydroxymethylbilane. 4 Porphobilinogen + H2O <=> Hydroxymethylbilane + 4 Ammonia (R00084, EC 2.5.1.61). Catalysed by hydroxymethylbilane synthase: hemC_1 (TUE45_00867), hemC_2 (TUE45_04986).
5) Hydroxymethylbilane => Uroporphyrinogen III. Hydroxymethylbilane <=> Uroporphyrinogen III + H2O (R03165, EC 4.2.1.75). Catalysed by uroporphyrinogen-III synthase: TUE45_03550.
6) Uroporphyrinogen III => Coproporphyrinogen III. Uroporphyrinogen III <=> Coproporphyrinogen III + 4 CO2 (R03197, EC 4.1.1.37). Catalysed by uroporphyrinogen decarboxylase: hemE (TUE45_06638).
7) Coproporphyrinogen III => Coproporphyrin III. Coproporphyrinogen III + 3 Oxygen <=> Coproporphyrin III + 3 Hydrogen peroxide (R04178, EC 1.3.3.15). Catalysed by protoporphyrinogen/coproporphyrinogen III oxidase: hemY (TUE45_06647).
8) Coproporphyrin III => Fe-coproporphyrin III. Fe-coproporphyrin III + 2 H+ <=> Coproporphyrin III + Fe2+ (R11329, EC 4.99.1.9). Catalysed by protoporphyrin/coproporphyrin ferrochelatase: hemH (TUE45_06368).
9) Fe-coproporphyrin III => Heme. Fe-coproporphyrin III + 2 Hydrogen peroxide <=> Heme + 2 CO2 + 4 H2O (R11522, EC 1.3.98.5). Catalysed by hydrogen peroxide-dependent heme synthase: TUE45_06648.

Siroheme biosynthesis, glutamyl-tRNA => siroheme (module M00846, complete in this genome)
1) L-Glutamyl-tRNA(Glu) => (S)-4-Amino-5-oxopentanoate. Reaction R04109 (hemA), as in step 1 of module M00926.
2) (S)-4-Amino-5-oxopentanoate => 5-Aminolevulinate. Reaction R02272 (hemL, hemL2), as in step 2 of module M00926.
3) 5-Aminolevulinate => Porphobilinogen. Reaction R00036 (hemB), as in step 3 of module M00926.
4) Porphobilinogen => Hydroxymethylbilane. Reaction R00084 (hemC_1, hemC_2), as in step 4 of module M00926.
5) Hydroxymethylbilane => Uroporphyrinogen III. Reaction R03165 (TUE45_03550), as in step 5 of module M00926.
6) Uroporphyrinogen III => Precorrin 2. 2 S-Adenosyl-L-methionine + Uroporphyrinogen III <=> 2 S-Adenosyl-L-homocysteine + Precorrin 2 (R03194, EC 2.1.1.107). Catalysed by uroporphyrin-III C-methyltransferase / precorrin-2 dehydrogenase / sirohydrochlorin ferrochelatase: cysG (TUE45_01971).
7) Precorrin 2 => Sirohydrochlorin. Precorrin 2 + NAD+ <=> Sirohydrochlorin + NADH + H+ (R03947, EC 1.3.1.76). Catalysed by uroporphyrin-III C-methyltransferase / precorrin-2 dehydrogenase / sirohydrochlorin ferrochelatase: cysG.
8) Sirohydrochlorin => Siroheme. Siroheme + 2 H+ <=> Fe2+ + Sirohydrochlorin (R02864, EC 4.99.1.4). Catalysed by uroporphyrin-III C-methyltransferase / precorrin-2 dehydrogenase / sirohydrochlorin ferrochelatase: cysG.

Menaquinone biosynthesis, futalosine pathway (module M00930, complete in this genome)
1) Chorismate => 3-[(1-Carboxyvinyl)oxy]benzoate. Chorismate <=> 3-[(1-Carboxyvinyl)oxy]benzoate + H2O (R10666, EC 4.2.1.151). Catalysed by chorismate dehydratase: mqnA (TUE45_05107).
2) 3-[(1-Carboxyvinyl)oxy]benzoate => 6-Amino-6-deoxyfutalosine. S-Adenosyl-L-methionine + 3-[(1-Carboxyvinyl)oxy]benzoate + H2O <=> 6-Amino-6-deoxyfutalosine + L-Methionine + HCO3- (R10667, EC 2.5.1.120). Catalysed by aminodeoxyfutalosine synthase: mqnE_2 (TUE45_05083).
3) 6-Amino-6-deoxyfutalosine => Futalosine. 6-Amino-6-deoxyfutalosine + H2O <=> Futalosine + Ammonia (R10695, EC 3.5.4.40). Catalysed by aminodeoxyfutalosine deaminase: add2 (TUE45_06164).
4) Futalosine => Dehypoxanthine futalosine. Futalosine + H2O <=> Dehypoxanthine futalosine + Hypoxanthine (R08587, EC 3.2.2.26). Catalysed by futalosine hydrolase: mqnB (TUE45_04208).
5) Dehypoxanthine futalosine => Cyclic dehypoxanthine futalosine. Dehypoxanthine futalosine + S-Adenosyl-L-methionine <=> Cyclic dehypoxanthine futalosine + 5'-Deoxyadenosine + L-Methionine (R08588, EC 1.21.98.1). Catalysed by cyclic dehypoxanthinyl futalosine synthase: mqnE_3 (TUE45_05110).
6) Cyclic dehypoxanthine futalosine => 1,4-Dihydroxy-6-naphthoate. Cyclic dehypoxanthine futalosine <=> 1,4-Dihydroxy-6-naphthoate + Glycerone (R08589, EC 4.1.99.29). Catalysed by 5,8-dihydroxy-2-naphthoate synthase: mqnD (TUE45_04207).

Pyrimidine ribonucleotide biosynthesis, UMP => UDP/UTP,CDP/CTP (module M00052, complete in this genome)
1) UMP <=> UDP. ATP + UMP <=> ADP + UDP (R00158, EC 2.7.4.22). Catalysed by uridylate kinase: pyrH (TUE45_06136).
2) UDP <=> UTP. ATP + UDP <=> ADP + UTP (R00156, EC 2.7.4.6). Catalysed by nucleoside-diphosphate kinase: ndk (TUE45_02855), ndkA (TUE45_03216).
3) UTP => CTP. ATP + UTP + Ammonia <=> ADP + Orthophosphate + CTP (R00571, EC 6.3.4.2). Catalysed by CTP synthase: pyrG_1 (TUE45_00682), pyrG_2 (TUE45_02245). Alternatively: ATP + UTP + L-Glutamine + H2O <=> ADP + Orthophosphate + CTP + L-Glutamate (R00573, EC 6.3.4.2). Catalysed by CTP synthase: pyrG_1, pyrG_2.
4) CTP <=> CDP. ATP + CDP <=> ADP + CTP (R00570, EC 2.7.4.6). Catalysed by nucleoside-diphosphate kinase: ndk, ndkA.

NAD biosynthesis, aspartate => quinolinate => NAD (module M00115, complete in this genome)
1) L-Aspartate => Iminoaspartate. L-Aspartate + Oxygen <=> Iminoaspartate + Hydrogen peroxide (R00481, EC 1.4.3.16). Catalysed by L-aspartate oxidase: nadB (TUE45_04928).
2) Iminoaspartate => Quinolinate. Quinolinate + 2 H2O + Orthophosphate <=> Iminoaspartate + Glycerone phosphate (R04292, EC 2.5.1.72). Catalysed by quinolinate synthase: nadA (TUE45_02689).
3) Quinolinate => Nicotinate D-ribonucleotide. Nicotinate D-ribonucleotide + Diphosphate + CO2 <=> Quinolinate + 5-Phospho-alpha-D-ribose 1-diphosphate (R03348, EC 2.4.2.19). Catalysed by nicotinate-nucleotide pyrophosphorylase (carboxylating): nadC (TUE45_04929).
4) Nicotinate D-ribonucleotide => Deamino-NAD+. ATP + Nicotinate D-ribonucleotide <=> Diphosphate + Deamino-NAD+ (R03005, EC 2.7.7.18). Catalysed by nicotinate-nucleotide adenylyltransferase: nadD (TUE45_03184).
5) Deamino-NAD+ => NAD+. ATP + Deamino-NAD+ + L-Glutamine + H2O <=> AMP + Diphosphate + NAD+ + L-Glutamate (R00257, EC 6.3.5.1). Catalysed by NAD+ synthase (glutamine-hydrolysing): nadE (TUE45_04122).

Pantothenate biosynthesis, valine/L-aspartate => pantothenate (module M00119, complete in this genome)
1) L-Valine <=> 3-Methyl-2-oxobutanoic acid. L-Valine + 2-Oxoglutarate <=> 3-Methyl-2-oxobutanoic acid + L-Glutamate (R01214, EC 2.6.1.42). Catalysed by branched-chain amino acid aminotransferase: ilvE_1 (TUE45_01959), ilvE_2 (TUE45_06025).
2) 3-Methyl-2-oxobutanoic acid => 2-Dehydropantoate. 5,10-Methylenetetrahydrofolate + 3-Methyl-2-oxobutanoic acid + H2O <=> Tetrahydrofolate + 2-Dehydropantoate (R01226, EC 2.1.2.11). Catalysed by 3-methyl-2-oxobutanoate hydroxymethyltransferase: panB (TUE45_02817).
3) 2-Dehydropantoate => (R)-Pantoate. (R)-Pantoate + NADP+ <=> 2-Dehydropantoate + NADPH + H+ (R02472, EC 1.1.1.169). Catalysed by 2-dehydropantoate 2-reductase: TUE45_02943, TUE45_06720.
4) New starting compound: L-Aspartate => beta-Alanine. L-Aspartate <=> beta-Alanine + CO2 (R00489, EC 4.1.1.11). Catalysed by aspartate 1-decarboxylase: panD_1 (TUE45_00132), panD_2 (TUE45_06431).
5) (R)-Pantoate + beta-Alanine => Pantothenate. ATP + (R)-Pantoate + beta-Alanine <=> AMP + Diphosphate + Pantothenate (R02473, EC 6.3.2.1). Catalysed by pantoate--beta-alanine ligase: panC (TUE45_04927).

Coenzyme A biosynthesis, pantothenate => CoA (module M00120, complete in this genome)
1) Pantothenate => D-4'-Phosphopantothenate. ATP + Pantothenate <=> ADP + D-4'-Phosphopantothenate (R03018, EC 2.7.1.33). Catalysed by type I pantothenate kinase: coaA (TUE45_05251); type III pantothenate kinase: coaX (TUE45_04930).
2) D-4'-Phosphopantothenate => (R)-4'-Phosphopantothenoyl-L-cysteine. CTP + D-4'-Phosphopantothenate + L-Cysteine <=> CMP + Diphosphate + (R)-4'-Phosphopantothenoyl-L-cysteine (R04231, EC 6.3.2.5). Catalysed by phosphopantothenoylcysteine decarboxylase / phosphopantothenate---cysteine ligase: coaBC (TUE45_01882).
3) (R)-4'-Phosphopantothenoyl-L-cysteine => Pantetheine 4'-phosphate. (R)-4'-Phosphopantothenoyl-L-cysteine <=> Pantetheine 4'-phosphate + CO2 (R03269, EC 4.1.1.36). Catalysed by phosphopantothenoylcysteine decarboxylase / phosphopantothenate---cysteine ligase: coaBC.
4) Pantetheine 4'-phosphate => Dephospho-CoA. ATP + Pantetheine 4'-phosphate <=> Diphosphate + Dephospho-CoA (R03035, EC 2.7.7.3). Catalysed by pantetheine-phosphate adenylyltransferase: coaD (TUE45_06091).
5) Dephospho-CoA => CoA. ATP + Dephospho-CoA <=> ADP + CoA (R00130, EC 2.7.1.24). Catalysed by dephospho-CoA kinase: coaE (TUE45_02504).

Biotin biosynthesis, pimeloyl-ACP/CoA => biotin (module M00123, complete in this genome)
1) Pimeloyl-[acyl-carrier protein] => 8-Amino-7-oxononanoate. Pimeloyl-[acyl-carrier protein] + L-Alanine <=> 8-Amino-7-oxononanoate + Acyl-carrier protein + CO2 (R10124, EC 2.3.1.47). Catalysed by 8-amino-7-oxononanoate synthase: bioF1 (TUE45_01633).
2) New starting compound: Pimeloyl-CoA => 8-Amino-7-oxononanoate. Pimeloyl-CoA + L-Alanine <=> 8-Amino-7-oxononanoate + CoA + CO2 (R03210, EC 2.3.1.47). Catalysed by 8-amino-7-oxononanoate synthase: bioF1.
3) 8-Amino-7-oxononanoate => 7,8-Diaminononanoate. S-Adenosyl-L-methionine + 8-Amino-7-oxononanoate <=> S-Adenosyl-4-methylthio-2-oxobutanoate + 7,8-Diaminononanoate (R03231, EC 2.6.1.62). Catalysed by adenosylmethionine---8-amino-7-oxononanoate aminotransferase: bioA (TUE45_01635).
4) 7,8-Diaminononanoate => Dethiobiotin. ATP + 7,8-Diaminononanoate + CO2 <=> ADP + Orthophosphate + Dethiobiotin (R03182, EC 6.3.3.3). Catalysed by dethiobiotin synthetase: bioD (TUE45_01636).
5) Dethiobiotin => Biotin. Dethiobiotin + Sulfur donor + 2 S-Adenosyl-L-methionine + 2 e- + 2 H+ <=> Biotin + 2 L-Methionine + 2 5'-Deoxyadenosine (R01078, EC 2.8.1.6). Catalysed by biotin synthase: bioB (TUE45_01634).

Adenine ribonucleotide biosynthesis, IMP => ADP,ATP (module M00049, complete in this genome)
1) IMP => N6-(1,2-Dicarboxyethyl)-AMP. GTP + IMP + L-Aspartate <=> GDP + Orthophosphate + N6-(1,2-Dicarboxyethyl)-AMP (R01135, EC 6.3.4.4). Catalysed by adenylosuccinate synthase: purA (TUE45_04103).
2) N6-(1,2-Dicarboxyethyl)-AMP => AMP. N6-(1,2-Dicarboxyethyl)-AMP <=> Fumarate + AMP (R01083, EC 4.3.2.2). Catalysed by adenylosuccinate lyase: purB (TUE45_01648).
3) AMP => ADP. ATP + AMP <=> 2 ADP (R00127, EC 2.7.4.3). Catalysed by adenylate kinase: adk (TUE45_05237).
4) ADP => ATP. ATP + NDP <=> ADP + Nucleoside triphosphate (R00331, EC 2.7.4.6). Catalysed by nucleoside-diphosphate kinase: ndk, ndkA.

Lipoic acid biosynthesis, plants and bacteria, octanoyl-ACP => dihydrolipoyl-E2/H (module M00881, complete in this genome)
1) Octanoyl-[acp] => [Lipoyl-carrier protein E2]-N6-octanoyl-L-lysine. Octanoyl-[acp] + Lipoyl-carrier protein E2 <=> [Lipoyl-carrier protein E2]-N6-octanoyl-L-lysine + Acyl-carrier protein (R12427, EC 2.3.1.181). Catalysed by lipoyl(octanoyl) transferase: lipB (TUE45_02728).
2) [Lipoyl-carrier protein E2]-N6-octanoyl-L-lysine => Enzyme N6-(dihydrolipoyl)lysine. [Lipoyl-carrier protein E2]-N6-octanoyl-L-lysine + [Fe-S] cluster scaffold protein carrying a [4Fe-4S]2+ cluster + 2 S-Adenosyl-L-methionine + 2 Reduced [2Fe-2S] ferredoxin + 8 H+ <=> Enzyme N6-(dihydrolipoyl)lysine + [Fe-S] cluster scaffold protein + 2 Hydrogen sulfide + 4 Fe2+ + 2 L-Methionine + 2 5'-Deoxyadenosine + 2 Oxidized [2Fe-2S] ferredoxin (R12423, EC 2.8.1.8). Catalysed by lipoyl synthase: lipA (TUE45_02729).
3) From the substrate of step 1: Octanoyl-[acp] => [Glycine cleavage system H]-N6-octanoyl-L-lysine. Octanoyl-[acp] + Glycine cleavage system H <=> [Glycine cleavage system H]-N6-octanoyl-L-lysine + Acyl-carrier protein (R12428, EC 2.3.1.181). Catalysed by lipoyl(octanoyl) transferase: lipB.
4) [Glycine cleavage system H]-N6-octanoyl-L-lysine => Dihydrolipoylprotein. [Glycine cleavage system H]-N6-octanoyl-L-lysine + [Fe-S] cluster scaffold protein carrying a [4Fe-4S]2+ cluster + 2 S-Adenosyl-L-methionine + 2 Reduced [2Fe-2S] ferredoxin + 8 H+ <=> Dihydrolipoylprotein + [Fe-S] cluster scaffold protein + 2 Hydrogen sulfide + 4 Fe2+ + 2 L-Methionine + 2 5'-Deoxyadenosine + 2 Oxidized [2Fe-2S] ferredoxin (R12424, EC 2.8.1.8). Catalysed by lipoyl synthase: lipA.

Cobalamin biosynthesis, anaerobic, uroporphyrinogen III => sirohydrochlorin => cobyrinate a,c-diamide (module M00924, partly present)
1) Uroporphyrinogen III => Precorrin 2. Reaction R03194 (cysG), as in step 6 of module M00846.
2) Precorrin 2 => Sirohydrochlorin. Reaction R03947 (cysG), as in step 7 of module M00846.
3) Sirohydrochlorin => Cobalt-sirohydrochlorin. Sirohydrochlorin + Cobalt ion <=> Cobalt-sirohydrochlorin + 2 H+ (R05807, EC 4.99.1.3). Catalysed by sirohydrochlorin cobaltochelatase: cbiX_1 (TUE45_02337).
4) Cobalt-sirohydrochlorin => Cobalt-factor III. Cobalt-sirohydrochlorin + S-Adenosyl-L-methionine <=> Cobalt-factor III + S-Adenosyl-L-homocysteine (R05808, EC 2.1.1.151). Catalysed by precorrin-2/cobalt-factor-2 C20-methyltransferase: cobI (TUE45_02331).
5) Cobalt-factor III => Cobalt-precorrin 4. S-Adenosyl-L-methionine + Cobalt-factor III + Reduced acceptor <=> S-Adenosyl-L-homocysteine + Cobalt-precorrin 4 + Acceptor (R11580, EC 2.1.1.272). Catalysed by cobalt-precorrin 5A hydrolase / cobalt-factor III methyltransferase / precorrin-3B C17-methyltransferase: cbiH (TUE45_02335).
6) Cobalt-precorrin 4 => Cobalt-precorrin 5A. Cobalt-precorrin 4 + S-Adenosyl-L-methionine <=> Cobalt-precorrin 5A + S-Adenosyl-L-homocysteine (R05810, EC 2.1.1.271). Catalysed by precorrin-4/cobalt-precorrin-4 C11-methyltransferase: cbiF (TUE45_02333).
7) Cobalt-precorrin 5A => Cobalt-precorrin 5B. Cobalt-precorrin 5A + H2O <=> Cobalt-precorrin 5B + Acetaldehyde (R07772, EC 3.7.1.12). Catalysed by cobalt-precorrin 5A hydrolase / cobalt-factor III methyltransferase / precorrin-3B C17-methyltransferase: cbiH.
8) Cobalt-precorrin 5B => Cobalt-precorrin 6. Reaction R07773. No gene is listed for this step.
9) Cobalt-precorrin 6 => Cobalt-dihydro-precorrin 6. Cobalt-precorrin 6 + NADH + H+ <=> Cobalt-dihydro-precorrin 6 + NAD+ (R05812, EC 1.3.1.106). Catalysed by precorrin-6A/cobalt-precorrin-6A reductase: cobK (TUE45_07368).
10) Cobalt-dihydro-precorrin 6 => Cobalt-precorrin 7. Cobalt-dihydro-precorrin 6 + S-Adenosyl-L-methionine <=> Cobalt-precorrin 7 + S-Adenosyl-L-homocysteine + CO2 (R07774, EC 2.1.1.196). Catalysed by precorrin-6B C5,15-methyltransferase / cobalt-precorrin-6B C5,C15-methyltransferase: cobL_1 (TUE45_01973), cobL_2 (TUE45_02334).
11) Cobalt-precorrin 7 => Cobalt-precorrin 8. Cobalt-precorrin 7 + S-Adenosyl-L-methionine <=> Cobalt-precorrin 8 + S-Adenosyl-L-homocysteine (R07775, EC 2.1.1.289). Catalysed by precorrin-6B C5,15-methyltransferase / cobalt-precorrin-6B C5,C15-methyltransferase: cobL_1, cobL_2.
12) Cobalt-precorrin 8 <=> Cobyrinate (R05814, EC 5.4.99.60). Catalysed by precorrin-8X/cobalt-precorrin-8 methylmutase: cobH (TUE45_02336).
13) Cobyrinate => Cob(II)yrinate a,c diamide. Cobyrinate + 2 L-Glutamine + 2 ATP + 2 H2O <=> Cob(II)yrinate a,c diamide + 2 L-Glutamate + 2 ADP + 2 Orthophosphate (R05815, EC 6.3.5.11). Catalysed by cobyrinic acid a,c-diamide synthase: cobB_2 (TUE45_02330).

Cobalamin biosynthesis, aerobic, uroporphyrinogen III => precorrin 2 => cobyrinate a,c-diamide (module M00925, partly present)
1) Uroporphyrinogen III => Precorrin 2. Reaction R03194 (cysG), as in step 6 of module M00846.
2) Precorrin 2 => Precorrin 3A. S-Adenosyl-L-methionine + Precorrin 2 <=> S-Adenosyl-L-homocysteine + Precorrin 3A + H+ (R03948, EC 2.1.1.130). Catalysed by precorrin-2/cobalt-factor-2 C20-methyltransferase: cobI.
3) Precorrin 3A => Precorrin 3B. Reaction R05217. No gene is listed for this step.
4) Precorrin 3B => Precorrin 4. S-Adenosyl-L-methionine + Precorrin 3B <=> S-Adenosyl-L-homocysteine + Precorrin 4 (R05180, EC 2.1.1.131). Catalysed by cobalt-precorrin 5A hydrolase / cobalt-factor III methyltransferase / precorrin-3B C17-methyltransferase: cbiH.
5) Precorrin 4 => Precorrin 5. S-Adenosyl-L-methionine + Precorrin 4 <=> S-Adenosyl-L-homocysteine + Precorrin 5 (R05181, EC 2.1.1.133). Catalysed by precorrin-4/cobalt-precorrin-4 C11-methyltransferase: cbiF.
6) Precorrin 5 => Precorrin 6X. Precorrin 6X + Acetate + S-Adenosyl-L-homocysteine <=> Precorrin 5 + S-Adenosyl-L-methionine + H2O (R05219, EC 2.1.1.152). Catalysed by precorrin-6A synthase: TUE45_07369.
7) Precorrin 6X => Precorrin 6Y. Precorrin 6Y + NADP+ <=> Precorrin 6X + NADPH + H+ (R05150, EC 1.3.1.54). Catalysed by precorrin-6A/cobalt-precorrin-6A reductase: cobK.
8) Precorrin 6Y => Precorrin 8X. 2 S-Adenosyl-L-methionine + Precorrin 6Y <=> 2 S-Adenosyl-L-homocysteine + Precorrin 8X + CO2 (R05149, EC 2.1.1.132). Catalysed by precorrin-6B C5,15-methyltransferase / cobalt-precorrin-6B C5,C15-methyltransferase: cobL_1, cobL_2.
9) Precorrin 8X <=> Hydrogenobyrinate (R05177, EC 5.4.99.61). Catalysed by precorrin-8X/cobalt-precorrin-8 methylmutase: cobH.
10) Hydrogenobyrinate => Hydrogenobyrinate a,c diamide. Hydrogenobyrinate + 2 L-Glutamine + 2 ATP + 2 H2O <=> Hydrogenobyrinate a,c diamide + 2 Orthophosphate + 2 L-Glutamate + 2 ADP (R05224, EC 6.3.5.9). Catalysed by cobyrinic acid a,c-diamide synthase: cobB_2.
11) Hydrogenobyrinate a,c diamide => Cob(II)yrinate a,c diamide. Hydrogenobyrinate a,c diamide + Cobalt ion + ATP + H2O <=> Cob(II)yrinate a,c diamide + Orthophosphate + ADP + H+ (R05227, EC 6.6.1.2). Catalysed by cobaltochelatase CobN: cobN (TUE45_02327).

Heme biosynthesis, plants and bacteria, glutamate => heme (module M00121, partly present)
1) L-Glutamate => L-Glutamyl-tRNA(Glu). tRNA(Glu) + L-Glutamate + ATP <=> L-Glutamyl-tRNA(Glu) + Diphosphate + AMP (R05578, EC 6.1.1.17). Catalysed by glutamyl-tRNA synthetase: gltX (TUE45_06059).
2) L-Glutamyl-tRNA(Glu) => (S)-4-Amino-5-oxopentanoate. Reaction R04109 (hemA), as in step 1 of module M00926.
3) (S)-4-Amino-5-oxopentanoate => 5-Aminolevulinate. Reaction R02272 (hemL, hemL2), as in step 2 of module M00926.
4) 5-Aminolevulinate => Porphobilinogen. Reaction R00036 (hemB), as in step 3 of module M00926.
5) Porphobilinogen => Hydroxymethylbilane. Reaction R00084 (hemC_1, hemC_2), as in step 4 of module M00926.
6) Hydroxymethylbilane => Uroporphyrinogen III. Reaction R03165 (TUE45_03550), as in step 5 of module M00926.
7) Uroporphyrinogen III => Coproporphyrinogen III. Reaction R03197 (hemE), as in step 6 of module M00926.
8) Coproporphyrinogen III => Protoporphyrinogen IX. Reaction R03220 or R06895. No gene is listed for this step.
9) Protoporphyrinogen IX => Protoporphyrin. Protoporphyrinogen IX + 3 Oxygen <=> Protoporphyrin + 3 Hydrogen peroxide (R03222, EC 1.3.3.4). Catalysed by protoporphyrinogen/coproporphyrinogen III oxidase: hemY.
10) Protoporphyrin => Heme. Protoporphyrin + Fe2+ <=> Heme + 2 H+ (R00310, EC 4.98.1.1). Catalysed by protoporphyrin/coproporphyrin ferrochelatase: hemH.

Riboflavin biosynthesis, plants and bacteria, GTP => riboflavin/FMN/FAD (module M00125, partly present)
1) GTP => 2,5-Diamino-6-(5-phospho-D-ribosylamino)pyrimidin-4(3H)-one. GTP + 4 H2O <=> Formate + 2,5-Diamino-6-(5-phospho-D-ribosylamino)pyrimidin-4(3H)-one + 2 Orthophosphate (R00425, EC 3.5.4.25). Catalysed by GTP cyclohydrolase II: ribA (TUE45_03626), ribBA_2 (TUE45_07191); 3,4-dihydroxy 2-butanone 4-phosphate synthase / GTP cyclohydrolase II: ribBA_1 (TUE45_01858).
